Path2Models BMID000000141884: Ascorbate and aldarate metabolism
Organism: Mycobacterium paratuberculosis (strain ATCC BAA-968 / K-10)
3 reactions and 9 genes.
The model assigns no subsystems; reactions are grouped by the KEGG pathway of their KEGG reaction, so a group may be only a fragment of its pathway. Arrows are two-way because the pipeline did not curate directions.

1. 2,5-dioxopentanoate:NADP+ 5-oxidoreductase (MNXR5727_i), EC 1.2.1.-, 1.2.1.26, 1.2.1.3
   H2O + NADP(+) + 2,5-dioxopentanoate <=> 2 H(+) + 2-oxoglutarate + NADPH  (intracellular)
   Genes: MAP0602 or MAP1658 or MAP2084 or MAP3413 or MAP3513 or MAP3566 or MAP3662c or MAP3952

2. UDP-glucose:NAD+ 6-oxidoreductase (MNXR24865_i), EC 1.1.1.22
   H2O + UDP-D-glucose(2-) + 2 NAD(+) <=> 3 H(+) + 2 NADH(2-) + UDP-alpha-D-glucuronate(3-)  (intracellular)
   Genes: MAP3825

3. D-Glucuronolactone:NAD+ oxidoreductase (MNXR31570_i), EC 1.2.1.3
   3 H(+) + NADH(2-) + D-glucarate <=> D-glucurono-6,3-lactone + 2 H2O + NAD(+)  (intracellular)
   Genes: MAP0602 or MAP1658 or MAP2084 or MAP3413 or MAP3513 or MAP3566 or MAP3662c or MAP3952

Genes: MAP3825, MAP0602, MAP1658, MAP2084, MAP3413, MAP3513, MAP3566, MAP3662c, MAP3952